AGORA2 Acinetobacter calcoaceticus NIPH 13: N-glycan degradation
Organism: Acinetobacter calcoaceticus NIPH 13
4 reactions and 4 genes.

1. CMP-N-acetylneuraminate:alpha-N-acetylneuraminyl-2,3-beta-D-galactoside alpha-2,8-N-acetylneuraminyltransferase
   CMP-N-acetyl-beta-neuraminate(2-) + alpha-N-acetylneuraminosyl-(2->3)-beta-D-galactosyl-(1->4)-beta-D-glucosylceramide(1-) <-> CMP + GD3 + H+  (cytosol)
   Genes: F997_RS01290

2. CMP-N-acetylneuraminate:alpha-N-acetylneuraminyl-2,3-beta-D-galactoside alpha-2,8-N-acetylneuraminyltransferase
   alpha-N-Acetylneuraminyl-2,3-beta-D-galactosyl-R + CMP-N-acetyl-beta-neuraminate(2-) <-> alpha-N-Acetylneuraminyl-2,8-alpha-N-acetylneuraminyl-2,3-beta-D- galactosyl-R + CMP + H+  (cytosol)
   Genes: F997_RS01290

3. beta-L-galactose-1-phosphate phosphohydrolase
   D-galactopyranose 1-phosphate + H2O <-> L-Galactose + phosphate  (cytosol)
   Genes: WP_004641546.1

4. UDP-alpha-D-galactose:D-galactosyl-(1->4)-beta-D-glucosyl-R 3-beta-galactosyltransferase
   D-Galactosyl-1,4-beta-D-glucosyl-R + UDP-D-galactose(2-) <-> D-Galactosyl-1,3-beta-D-galactosyl-1,4-beta-D-glucosyl-R + H+ + UDP  (cytosol)
   Genes: F997_RS12890 or WP_004642700.1

Genes: F997_RS01290, WP_004641546.1, F997_RS12890, WP_004642700.1